A KEGG organism pathway
Organism: Gordonia sp. X0973 (Prokaryotes > Bacteria > Actinomycetota > Gordonia)
Derived from the reference map by orthology, which does not show that the pathway is active here.
Only part of this genome's gene assignments is listed here.

[Reaction sequence 1 (genes listed for only part of it)]
1. Sulfate <=> Adenylyl sulfate. ATP + Sulfate <=> Diphosphate + Adenylyl sulfate (R00529, EC 2.7.7.4). Catalysed by bifunctional enzyme CysN/CysC: cysC (HUN08_03075), cysC (HUN08_16635); sulfate adenylyltransferase subunit 2: cysD (HUN08_03070).
2. Adenylyl sulfate => 3'-Phosphoadenylyl sulfate. ATP + Adenylyl sulfate <=> ADP + 3'-Phosphoadenylyl sulfate (R00509, EC 2.7.1.25). Catalysed by bifunctional enzyme CysN/CysC: cysC.
3. 3'-Phosphoadenylyl sulfate => Sulfite. Reaction R02021.
4. Sulfite <=> Hydrogen sulfide. Reaction R00858 or R00859.

[Further reactions]
3'-Phosphoadenylyl sulfate => Adenylyl sulfate. 3'-Phosphoadenylyl sulfate + H2O <=> Adenylyl sulfate + Orthophosphate (R00508, EC 3.1.3.7). Catalysed by 3'(2'), 5'-bisphosphate nucleotidase: HUN08_03750.
L-Homoserine => O-Succinyl-L-homoserine. Succinyl-CoA + L-Homoserine <=> CoA + O-Succinyl-L-homoserine (R01777, EC 2.3.1.46). Catalysed by homoserine O-acetyltransferase/O-succinyltransferase: HUN08_05520.
Dimethyl sulfone => Methanesulfonic acid. Dimethyl sulfone + 2 Reduced FMN + 2 Oxygen <=> Methanesulfonic acid + Formaldehyde + 2 FMN + 2 H2O (R10203, EC 1.14.14.35). Catalysed by dimethylsulfone monooxygenase: sfnG (HUN08_08310).

[Other genes on the map]
cysT (HUN08_11470): sulfate/thiosulfate transport system permease protein [K02046]

Name of this pathway: Sulfur metabolism - Gordonia sp. X0973
KEGG pathway goo00920
Class: Metabolism > Energy metabolism

[Modules complete in this genome]
Assimilatory sulfate reduction, sulfate => H2S (M00176)
